pyruvate decarboxylation to acetyl CoA in an organism that the file does not name
Subsystem of Halo-GEM_v1 (Halo-GEM), a genome-scale metabolic model of an organism that the file does not name. It holds 3 reactions and 6 genes.

reaction | equation | compartment | EC | gene rule | PMID
RXN0-1132: dihydrolipoamide dehydrogenase;lipoate acetyltransferase N6-(dihydrolipoyl)lysine:NAD+ oxidoreductase;dihydrolipoyl dehydrogenase | NAD+ + Pyruvate-dehydrogenase-dihydrolipoate -> NADH + H+ + Pyruvate-dehydrogenase-lipoate | cytosol | 1.8.1.4 | TD01GL001060 or TD01GL000554 | -
RXN0-1134: pyruvate dehydrogenase;pyruvate dehydrogenase (lipoamide);pyruvate:[dihydrolipoyllysine-residue acetyltransferase]-lipoyllysine 2-oxidoreductase | H+ + pyruvate + Pyruvate-dehydrogenase-lipoate -> CO2 + Pyruvate-dehydrogenase-acetylDHlipoyl | cytosol | 1.2.4.1 | TD01GL001381 or TD01GL003063 | -
RXN0-1133: dihydrolipoyllysine-residue acetyltransferase;dihydrolipoamide acetyltransferase;lipoate acetyltransferase | coenzyme A + Pyruvate-dehydrogenase-acetylDHlipoyl -> acetyl-CoA + Pyruvate-dehydrogenase-dihydrolipoate | cytosol | 2.3.1.12 | TD01GL003062 or TD01GL001380 | -

Genes: TD01GL001060, TD01GL000554, TD01GL003062, TD01GL001380, TD01GL001381, TD01GL003063